Lactobacillus rhamnosus strain ASCC 1521 (Tjmoutinho/Lactobacillus): Phenylalanine, tyrosine and tryptophan biosynthesis
Organism: Lacticaseibacillus rhamnosus
6 reactions and 7 genes.
The model file names no subsystems; reactions are grouped by the subsystem or pathway that their identifiers have in BiGG, VMH, KEGG or MetaCyc, so a group may be only a fragment of its pathway.

1. L-arogenate:2-oxoglutarate aminotransferase (rxn01270_c), EC 2.6.1.57, 2.6.1.78
   Oxaloacetate + Pretyrosine <=> L-Aspartate + Prephenate  (cytosol)
   Genes: 47715_._211_._peg_._2067 or 47715_._211_._peg_._2596

2. N-(5-Phospho-D-ribosyl)anthranilate:pyrophosphate phosphoribosyl-transferase (rxn00791_c), EC 2.4.2.18
   Anthranilate + PRPP => PPi + H+ + N-5-phosphoribosyl-anthranilate  (cytosol)
   Genes: 47715_._211_._peg_._2314

3. N-(5-Phospho-beta-D-ribosyl)anthranilate ketol-isomerase (rxn02508_c), EC 5.3.1.24
   N-5-phosphoribosyl-anthranilate <=> 1-(2-carboxyphenylamino)-1-deoxyribulose 5-phosphate  (cytosol)
   Genes: 47715_._211_._peg_._2312

4. 1-(2-Carboxyphenylamino)-1-deoxy-D-ribulose-5-phosphate carboxy-lyase(cyclizing) (rxn02507_c), EC 4.1.1.48
   H+ + 1-(2-carboxyphenylamino)-1-deoxyribulose 5-phosphate => H2O + CO2 + Indoleglycerol phosphate  (cytosol)
   Genes: 47715_._211_._peg_._2313

5. (1S,2R)-1-C-(indol-3-yl)glycerol 3-phosphate D-glyceraldehyde-3-phosphate-lyase (rxn01682_c), EC 4.1.2.8, 4.2.1.20
   Indoleglycerol phosphate <=> Glyceraldehyde3-phosphate + indol  (cytosol)
   Genes: 47715_._211_._peg_._2310 and 47715_._211_._peg_._2311

6. L-serine hydro-lyase (adding indole; L-tryptophan-forming) (rxn00474_c), EC 4.2.1.122, 4.2.1.20
   L-Serine + indol => H2O + L-Tryptophan  (cytosol)
   Genes: 47715_._211_._peg_._2310 and 47715_._211_._peg_._2311